ecMycoModel_max (Blanka-Izso/GECKO): Degradation/Utilization/Assimilation
Organism: Mycobacterium tuberculosis H37Rv
14 reactions and 7 genes.
The model file names no subsystems; reactions are grouped by the subsystem or pathway that their identifiers have in BiGG, VMH, KEGG or MetaCyc, so a group may be only a fragment of its pathway.

- An epoxide + H2O -> Dihydroxyoctadecadienoate in the cytosol. Epoxide hydrolysis, encoded by ephC.
- Dihydroxyoctadecadienoate -> An epoxide + H2O in the cytosol. Epoxide hydrolysis (reversible), encoded by ephC.
- An epoxide + H2O -> Dihydroxyoctadecadienoate in the cytosol. Epoxide hydrolysis, encoded by mesT.
- Dihydroxyoctadecadienoate -> An epoxide + H2O in the cytosol. Epoxide hydrolysis (reversible), encoded by mesT.
- An epoxide + H2O -> Dihydroxyoctadecadienoate in the cytosol. Epoxide hydrolysis, encoded by ephB.
- Dihydroxyoctadecadienoate -> An epoxide + H2O in the cytosol. Epoxide hydrolysis (reversible), encoded by ephB.
- An epoxide + H2O -> Dihydroxyoctadecadienoate in the cytosol. Epoxide hydrolysis, encoded by ephF.
- Dihydroxyoctadecadienoate -> An epoxide + H2O in the cytosol. Epoxide hydrolysis (reversible), encoded by ephF.
- An epoxide + H2O -> Dihydroxyoctadecadienoate in the cytosol. Epoxide hydrolysis, encoded by ephA.
- Dihydroxyoctadecadienoate -> An epoxide + H2O in the cytosol. Epoxide hydrolysis (reversible), encoded by ephA.
- An epoxide + H2O -> Dihydroxyoctadecadienoate in the cytosol. Epoxide hydrolysis, encoded by ephE.
- Dihydroxyoctadecadienoate -> An epoxide + H2O in the cytosol. Epoxide hydrolysis (reversible), encoded by ephE.
- An epoxide + H2O -> Dihydroxyoctadecadienoate in the cytosol. Epoxide hydrolysis, encoded by ephG.
- Dihydroxyoctadecadienoate -> An epoxide + H2O in the cytosol. Epoxide hydrolysis (reversible), encoded by ephG.